# Biosynthesis of amino acids - Pieris rapae (cabbage white)
KEGG pathway prap01230
Organism: Pieris rapae (cabbage white) (Eukaryotes > Animals > Insects > Lepidoptera)
Derived from the reference map by orthology, which does not show that the pathway is active here.
Class: Pathway map

This map presents a modular architecture of the biosynthesis pathways of twenty amino acids, which may be viewed as consisting of the core part and its extensions. The core part is the KEGG module for conversion of three-carbon compounds from glyceraldehyde-3P to pyruvate, together with the pathways around serine and glycine. This KEGG module is the most conserved one in the KEGG MODULE database and is found in almost all the completely sequenced genomes. The extensions are the pathways containing the reaction modules RM001, RM033, RM032, and RM002 for biosynthesis of branched-chain amino acids (left) and basic amino acids (bottom), and the pathways for biosynthesis of histidine and aromatic amino acids (top right). It is interesting to note that the so-called essential amino acids that cannot be synthesized in human and other organisms generally appear in these extensions. Furthermore, the bottom extension of basic amino acids appears to be most divergent containing multiple pathways for lysine biosynthesis and multiple gene sets for arginine biosynthesis.

Glycolysis, core module involving three-carbon compounds (module M00002, complete in this genome)
1) Glycerone phosphate <=> D-Glyceraldehyde 3-phosphate. D-Glyceraldehyde 3-phosphate <=> Glycerone phosphate (R01015, EC 5.3.1.1). Catalysed by triosephosphate isomerase (TIM): Tpi (111000899).
2) D-Glyceraldehyde 3-phosphate <=> 3-Phospho-D-glyceroyl phosphate. D-Glyceraldehyde 3-phosphate + Orthophosphate + NAD+ <=> 3-Phospho-D-glyceroyl phosphate + NADH + H+ (R01061, EC 1.2.1.12). Catalysed by glyceraldehyde 3-phosphate dehydrogenase (phosphorylating): 110997728.
3) 3-Phospho-D-glyceroyl phosphate <=> 3-Phospho-D-glycerate. ATP + 3-Phospho-D-glycerate <=> ADP + 3-Phospho-D-glyceroyl phosphate (R01512, EC 2.7.2.3). Catalysed by phosphoglycerate kinase: Pgk (111004303).
4) 3-Phospho-D-glycerate <=> 2-Phospho-D-glycerate. 2-Phospho-D-glycerate <=> 3-Phospho-D-glycerate (R01518, EC 5.4.2.11). Catalysed by 2,3-bisphosphoglycerate-dependent phosphoglycerate mutase: Pglym (111002074).
5) 2-Phospho-D-glycerate <=> Phosphoenolpyruvate. 2-Phospho-D-glycerate <=> Phosphoenolpyruvate + H2O (R00658, EC 4.2.1.11). Catalysed by enolase 1/2/3: Eno (110995142), 110997366.
6) Phosphoenolpyruvate => Pyruvate. ATP + Pyruvate <=> ADP + Phosphoenolpyruvate (R00200, EC 2.7.1.40). Catalysed by pyruvate kinase: 110995320, 110997285, 111004164, 111004174.

Pentose phosphate pathway, non-oxidative phase, fructose-6P => ribose-5P (module M00007, complete in this genome)
1) D-Fructose 6-phosphate + D-Glyceraldehyde 3-phosphate <=> D-Erythrose 4-phosphate + D-Xylulose 5-phosphate (R01067, EC 2.2.1.1). Catalysed by transketolase: 110995723.
2) D-Erythrose 4-phosphate + D-Fructose 6-phosphate <=> Sedoheptulose 7-phosphate + D-Glyceraldehyde 3-phosphate. Sedoheptulose 7-phosphate + D-Glyceraldehyde 3-phosphate <=> D-Erythrose 4-phosphate + D-Fructose 6-phosphate (R08575, EC 2.2.1.2). Catalysed by transaldolase: Taldo (110992869).
3) Sedoheptulose 7-phosphate + D-Glyceraldehyde 3-phosphate <=> D-Ribose 5-phosphate + D-Xylulose 5-phosphate (R01641, EC 2.2.1.1). Catalysed by transketolase: 110995723.
4) D-Xylulose 5-phosphate <=> D-Ribulose 5-phosphate. D-Ribulose 5-phosphate <=> D-Xylulose 5-phosphate (R01529, EC 5.1.3.1). Catalysed by ribulose-phosphate 3-epimerase: Rpe (110999474).
5) D-Ribulose 5-phosphate <=> D-Ribose 5-phosphate. D-Ribose 5-phosphate <=> D-Ribulose 5-phosphate (R01056, EC 5.3.1.6). Catalysed by ribose 5-phosphate isomerase A: Rpi (110998525).

Citrate cycle, first carbon oxidation, oxaloacetate => 2-oxoglutarate (module M00010, complete in this genome)
1) Oxaloacetate + Acetyl-CoA => Citrate. Citrate + CoA <=> Acetyl-CoA + H2O + Oxaloacetate (R00351, EC 2.3.3.1). Catalysed by citrate synthase: kdn (110997596).
2) Citrate => Isocitrate. Citrate <=> cis-Aconitate + H2O (R01325, EC 4.2.1.3). Catalysed by aconitate hydratase: 110992565, mAcon1 (111000135). Then: Isocitrate <=> cis-Aconitate + H2O (R01900, EC 4.2.1.3). Catalysed by aconitate hydratase: 110992565, mAcon1. Alternatively: Citrate <=> Isocitrate (R01324, EC 4.2.1.3). Catalysed by aconitate hydratase: 110992565, mAcon1.
3) Isocitrate => 2-Oxoglutarate. Isocitrate + NADP+ <=> Oxalosuccinate + NADPH + H+ (R01899, EC 1.1.1.42). Catalysed by isocitrate dehydrogenase: Idh (110994600), 111004011. Then: Oxalosuccinate <=> 2-Oxoglutarate + CO2 (R00268, EC 1.1.1.42). Catalysed by isocitrate dehydrogenase: Idh, 111004011. Alternatively: Isocitrate + NADP+ <=> 2-Oxoglutarate + CO2 + NADPH + H+ (R00267, EC 1.1.1.42). Catalysed by isocitrate dehydrogenase: Idh, 111004011. Alternatively: Isocitrate + NAD+ <=> 2-Oxoglutarate + CO2 + NADH + H+ (R00709, EC 1.1.1.41). Catalysed by isocitrate dehydrogenase (NAD+): Idh3g (110996836), Idh3b (110997241), Idh3a (111001006).

Serine biosynthesis, glycerate-3P => serine (module M00020, complete in this genome)
1) 3-Phospho-D-glycerate <=> 3-Phosphonooxypyruvate. 3-Phospho-D-glycerate + NAD+ <=> 3-Phosphonooxypyruvate + NADH + H+ (R01513, EC 1.1.1.95). Catalysed by D-3-phosphoglycerate dehydrogenase / 2-oxoglutarate reductase: 110997374.
2) 3-Phosphonooxypyruvate <=> O-Phospho-L-serine. O-Phospho-L-serine + 2-Oxoglutarate <=> 3-Phosphonooxypyruvate + L-Glutamate (R04173, EC 2.6.1.52). Catalysed by phosphoserine aminotransferase: Psat1 (111000595).
3) O-Phospho-L-serine => L-Serine. O-Phospho-L-serine + H2O <=> L-Serine + Orthophosphate (R00582, EC 3.1.3.3). Catalysed by phosphoserine phosphatase: aay (110994534).

Proline biosynthesis, glutamate => proline (module M00015, complete in this genome)
1) L-Glutamate => L-Glutamyl 5-phosphate. ATP + L-Glutamate <=> ADP + L-Glutamyl 5-phosphate (R00239, EC 2.7.2.11). Catalysed by delta-1-pyrroline-5-carboxylate synthetase: P5CS (110993210).
2) L-Glutamyl 5-phosphate => L-Glutamate 5-semialdehyde. L-Glutamate 5-semialdehyde + Orthophosphate + NADP+ <=> L-Glutamyl 5-phosphate + NADPH + H+ (R03313, EC 1.2.1.41). Catalysed by delta-1-pyrroline-5-carboxylate synthetase: P5CS.
3) L-Glutamate 5-semialdehyde => (S)-1-Pyrroline-5-carboxylate. L-Glutamate 5-semialdehyde <=> (S)-1-Pyrroline-5-carboxylate + H2O (R03314). Non-enzymatic.
4) (S)-1-Pyrroline-5-carboxylate => L-Proline. L-Proline + NADP+ <=> (S)-1-Pyrroline-5-carboxylate + NADPH + H+ (R01251, EC 1.5.1.2). Catalysed by pyrroline-5-carboxylate reductase: 110998969, P5cr (111001642).

Arginine biosynthesis, ornithine => arginine (module M00844, complete in this genome)
1) Carbamoyl phosphate + L-Ornithine => L-Citrulline. Carbamoyl phosphate + L-Ornithine <=> Orthophosphate + L-Citrulline (R01398, EC 2.1.3.3). Catalysed by ornithine carbamoyltransferase: 111002908.
2) L-Citrulline + L-Aspartate => N-(L-Arginino)succinate. ATP + L-Citrulline + L-Aspartate <=> AMP + Diphosphate + N-(L-Arginino)succinate (R01954, EC 6.3.4.5). Catalysed by argininosuccinate synthase: Ass (110991287).
3) N-(L-Arginino)succinate => L-Arginine + Fumarate. N-(L-Arginino)succinate <=> Fumarate + L-Arginine (R01086, EC 4.3.2.1). Catalysed by argininosuccinate lyase: Argl (110992760).

Cysteine biosynthesis, homocysteine + serine => cysteine (module M00338, complete in this genome)
1) L-Serine + L-Homocysteine => L-Cystathionine. L-Serine + L-Homocysteine <=> L-Cystathionine + H2O (R01290, EC 4.2.1.22). Catalysed by cystathionine beta-synthase: 110997439, 123689668.
2) L-Cystathionine => L-Cysteine. L-Cystathionine + H2O <=> L-Cysteine + Ammonia + 2-Oxobutanoate (R01001, EC 4.4.1.1). Catalysed by cystathionine gamma-lyase: Cth (111003837).

Further reactions
  3-Methyl-2-oxobutanoic acid <=> L-Valine. L-Valine + 2-Oxoglutarate <=> 3-Methyl-2-oxobutanoic acid + L-Glutamate (R01214, EC 2.6.1.42). Catalysed by branched-chain amino acid aminotransferase: Bcat (110992860).
  (S)-3-Methyl-2-oxopentanoic acid <=> L-Isoleucine. L-Isoleucine + 2-Oxoglutarate <=> (S)-3-Methyl-2-oxopentanoic acid + L-Glutamate (R02199, EC 2.6.1.42). Catalysed by branched-chain amino acid aminotransferase: Bcat.
  L-Threonine => 2-Oxobutanoate. L-Threonine <=> 2-Oxobutanoate + Ammonia (R00996, EC 4.3.1.19). Catalysed by threonine dehydratase: 110994277, 110994286, 110994290, 110994296, 110994304.
  L-Methionine => S-Adenosyl-L-methionine. Orthophosphate + Diphosphate + S-Adenosyl-L-methionine <=> ATP + L-Methionine + H2O (R00177, EC 2.5.1.6). Catalysed by S-adenosylmethionine synthetase: Sam-S (110996502).
  N-Acetylornithine => L-Ornithine. N-Acetylornithine + H2O <=> Acetate + L-Ornithine (R00669, EC 3.5.1.14). Catalysed by aminoacylase: 110993247, 110994002, 110999680.
  L-Arginine => L-Ornithine + Urea. L-Arginine + H2O <=> L-Ornithine + Urea (R00551, EC 3.5.3.1). Catalysed by arginase: arg (111002155).
  D-Fructose 6-phosphate <=> D-Fructose 1,6-bisphosphate. ATP + D-Fructose 6-phosphate <=> ADP + D-Fructose 1,6-bisphosphate (R00756, EC 2.7.1.11). Catalysed by 6-phosphofructokinase 1: Pfk (111004100).
  D-Fructose 1,6-bisphosphate <=> D-Glyceraldehyde 3-phosphate. D-Fructose 1,6-bisphosphate <=> Glycerone phosphate + D-Glyceraldehyde 3-phosphate (R01068, EC 4.1.2.13). Catalysed by fructose-bisphosphate aldolase, class I: Ald1 (110993173), 111004324.
  Phenylpyruvate => L-Phenylalanine. L-Phenylalanine + 2-Oxoglutarate <=> Phenylpyruvate + L-Glutamate (R00694, EC 2.6.1.1). Catalysed by aspartate aminotransferase, cytoplasmic: Got1 (110992304); aspartate aminotransferase, mitochondrial: Got2 (110999975).
  3-(4-Hydroxyphenyl)pyruvate => L-Tyrosine. L-Tyrosine + 2-Oxoglutarate <=> 3-(4-Hydroxyphenyl)pyruvate + L-Glutamate (R00734, EC 2.6.1.1). Catalysed by aspartate aminotransferase, cytoplasmic: Got1; aspartate aminotransferase, mitochondrial: Got2.
  O-Acetyl-L-serine + Hydrogen sulfide => L-Cysteine. O-Acetyl-L-serine + Hydrogen sulfide <=> L-Cysteine + Acetate (R00897, EC 2.5.1.47). Catalysed by cysteine synthase: 110998030, 110998794, 111003052.
  D-Ribose 5-phosphate => 5-Phospho-alpha-D-ribose 1-diphosphate. ATP + D-Ribose 5-phosphate <=> AMP + 5-Phospho-alpha-D-ribose 1-diphosphate (R01049, EC 2.7.6.1). Catalysed by ribose-phosphate pyrophosphokinase: Prps (111000898), 111003638.
  Pyruvate => Oxaloacetate. ATP + Pyruvate + HCO3- <=> ADP + Orthophosphate + Oxaloacetate (R00344, EC 6.4.1.1). Catalysed by pyruvate carboxylase: PCB (110992956).
  L-Aspartate <=> Oxaloacetate. L-Aspartate + 2-Oxoglutarate <=> Oxaloacetate + L-Glutamate (R00355, EC 2.6.1.1). Catalysed by aspartate aminotransferase, cytoplasmic: Got1; aspartate aminotransferase, mitochondrial: Got2.
  L-Aspartate => L-Asparagine. ATP + L-Aspartate + L-Glutamine + H2O <=> AMP + Diphosphate + L-Asparagine + L-Glutamate (R00578, EC 6.3.5.4). Catalysed by asparagine synthase (glutamine-hydrolysing): AsnS (110998298).
  L-Glutamate => L-Glutamine. ATP + L-Glutamate + Ammonia <=> ADP + Orthophosphate + L-Glutamine (R00253, EC 6.3.1.2). Catalysed by glutamine synthetase: 110994676, 110995749, 110997557, 110997914, 110997915, 123689097.
  L-Threonine <=> Glycine. L-Threonine <=> Glycine + Acetaldehyde (R00751, EC 4.1.2.48). Catalysed by threonine aldolase: 110997618.
  Glycine <=> L-Serine. 5,10-Methylenetetrahydrofolate + Glycine + H2O <=> Tetrahydrofolate + L-Serine (R00945, EC 2.1.2.1). Catalysed by glycine hydroxymethyltransferase: Shmt (111002823).
  L-Serine => Pyruvate. L-Serine <=> Pyruvate + Ammonia (R00220, EC 4.3.1.19). Catalysed by threonine dehydratase: 110994277, 110994286, 110994290, 110994296, 110994304.
  2-Oxoglutarate <=> L-Glutamate. L-Alanine + 2-Oxoglutarate <=> Pyruvate + L-Glutamate (R00258, EC 2.6.1.2). Catalysed by alanine transaminase: 111003492.
  (S)-1-Pyrroline-5-carboxylate => L-Proline. L-Proline + NAD+ <=> (S)-1-Pyrroline-5-carboxylate + NADH + H+ (R01248, EC 1.5.1.2). Catalysed by pyrroline-5-carboxylate reductase: 110998969, P5cr.
  O-Phospho-L-serine => L-Cysteine. O-Phospho-L-serine + Hydrogen sulfide <=> L-Cysteine + Orthophosphate (R07274, EC 2.5.1.47). Catalysed by cysteine synthase: 110998030, 110998794, 111003052.
  L-Phenylalanine => L-Tyrosine. Tetrahydrobiopterin + L-Phenylalanine + Oxygen <=> Dihydrobiopterin + L-Tyrosine + H2O (R01795, EC 1.14.16.1). Catalysed by phenylalanine-4-hydroxylase: 111003375.
  L-Leucine <=> 4-Methyl-2-oxopentanoate. L-Leucine + 2-Oxoglutarate <=> 4-Methyl-2-oxopentanoate + L-Glutamate (R01090, EC 2.6.1.42). Catalysed by branched-chain amino acid aminotransferase: Bcat.

Other genes on the map
  Gogat (110993503): glutamate synthase [NADH], amyloplastic [K00264; EC 1.4.1.14]

Modules complete in this genome
  Serine biosynthesis, glycerate-3P => serine (M00020)
  Cysteine biosynthesis, homocysteine + serine => cysteine (M00338)
  Citrate cycle, first carbon oxidation, oxaloacetate => 2-oxoglutarate (M00010)
  Glycolysis, core module involving three-carbon compounds (M00002)
  PRPP biosynthesis, ribose-5P => PRPP (M00005)
  Pentose phosphate pathway, non-oxidative phase, fructose-6P => ribose-5P (M00007)
  Proline biosynthesis, glutamate => proline (M00015)
  Arginine biosynthesis, ornithine => arginine (M00844)
